One subsystem of 37326.9 (emmamglass/ProbioticsAndWomensHealth), a genome-scale metabolic model of Nocardia brasiliensis: 36 reactions.
The model file names no subsystems; reactions are grouped by the subsystem or pathway that their identifiers have in BiGG, VMH, KEGG or MetaCyc, so a group may be only a fragment of its pathway.

reaction | equation | compartment | EC | gene rule | PMID
Mg2+-Importing Atpase | H2O [extracellular] + Mg [extracellular] + ATP [cytosol] → ADP [cytosol] + Phosphate [cytosol] + H+ [cytosol] + Mg [cytosol] | several | 3.6.3.2, 7.2.2.m | - | -
Choline Transport Via Abc System | Choline [extracellular] + H2O [extracellular] + ATP [cytosol] → ADP [cytosol] + Phosphate [cytosol] + H+ [cytosol] + Choline [cytosol] | several | - | - | -
choline transport via proton symport (periplasm) | H+ [extracellular] + Choline [extracellular] ⇌ H+ [cytosol] + Choline [cytosol] | several | - | - | -
Cotransport of L-histidine and H+ | 2 H+ [extracellular] + 2 L-Histidine [extracellular] ⇌ 2 H+ [cytosol] + 2 L-Histidine [cytosol] | several | - | - | -
Folate Transport (Plasma Membrane) | Folate [extracellular] ⇌ Folate [cytosol] | several | - | - | -
TRANS-RXN0-240.cp | BIOT [extracellular] ⇌ BIOT [cytosol] | several | - | - | -
tryptophan uptake | L-Tryptophan [extracellular] ⇌ L-Tryptophan [cytosol] | several | - | - | -
Cotransport of L-cysteine and H+ | 2 L-Cysteine [extracellular] + 2 H+ [extracellular] ⇌ 2 H+ [cytosol] + 2 L-Cysteine [cytosol] | several | - | - | -
Light_rxn_2 | 3 Phosphate [extracellular] + 3 ADP [cytosol] + 14 H+ [extracellular] ⇌ 3 H2O [cytosol] + 3 ATP [cytosol] + 11 H+ [cytosol] | several | - | - | -
Thiamin Transport (Plasma Membrane) | Thiamin [extracellular] ⇌ Thiamin [cytosol] | several | - | - | -
Nicotinamide Transport | Nicotinamide [extracellular] ⇌ Nicotinamide [cytosol] | several | - | - | -
Light_rxn_1 | 2 NADPH [cytosol] + O2 [cytosol] + 14 H+ [cytosol] → 2 H2O [extracellular] + 2 NADP [cytosol] + 12 H+ [extracellular] | several | - | - | -
Cotransport of L-methionine and H+ | 2 L-Methionine [extracellular] + 2 H+ [extracellular] ⇌ 2 L-Methionine [cytosol] + 2 H+ [cytosol] | several | - | - | -
Potassium uptake | K+ [extracellular] ⇌ K+ [cytosol] | several | 1.A.1.-.- | - | -
Cotransport of L-phenylalanine and H+ | 2 L-Phenylalanine [extracellular] + 2 H+ [extracellular] ⇌ 2 L-Phenylalanine [cytosol] + 2 H+ [cytosol] | several | - | - | -
adenosine transport via diffusion (extracellular to periplasm) | Adenosine [extracellular] ⇌ Adenosine [cytosol] | several | - | - | -
calcium (Ca+2) transport via diffusion (extracellular to periplasm) | Ca2+ [extracellular] ⇌ Ca2+ [cytosol] | several | - | - | -
Cotransport of L-leucine and H+ | 2 H+ [extracellular] + 2 L-Leucine [extracellular] ⇌ 2 H+ [cytosol] + 2 L-Leucine [cytosol] | several | - | - | -
Riboflavin permease | Riboflavin [extracellular] ⇌ Riboflavin [cytosol] | several | - | - | -
cobalt (Co+2) transport via diffusion (extracellular to periplasm) | Co2+ [extracellular] ⇌ Co2+ [cytosol] | several | - | - | -
Pyridoxine active transporter | H2O [cytosol] + ATP [cytosol] + Pyridoxol [extracellular] → ADP [cytosol] + Phosphate [cytosol] + H+ [cytosol] + Pyridoxol [cytosol] | several | - | - | -
manganese transport in via permease (no H+) | Mn2+ [extracellular] ⇌ Mn2+ [cytosol] | several | - | - | -
Tricarboxylate Transport Protein | Citrate [extracellular] + Isocitrate [extracellular] ⇌ Citrate [cytosol] + Isocitrate [cytosol] | several | - | - | -
Chloride/Proton Antiport | 2 Cl- [extracellular] + H+ [extracellular] ⇌ H+ [cytosol] + 2 Cl- [cytosol] | several | - | - | -
ATP phosphohydrolase (polar-amino-acid-importing) | H2O [extracellular] + ATP [cytosol] + L-Tyrosine [extracellular] → ADP [cytosol] + Phosphate [cytosol] + H+ [cytosol] + L-Tyrosine [cytosol] | several | 3.6.3.21 | - | -
Cotransport of L-serine and H+ | 2 L-Serine [extracellular] + 2 H+ [extracellular] ⇌ 2 L-Serine [cytosol] + 2 H+ [cytosol] | several | - | - | -
Cotransport of L-glycine and H+ | 2 Glycine [extracellular] + 2 H+ [extracellular] ⇌ 2 Glycine [cytosol] + 2 H+ [cytosol] | several | - | - | -
Nonpolar-Amino-Acid-Transporting Atpase | L-Valine [extracellular] + H2O [extracellular] + ATP [cytosol] → ADP [cytosol] + Phosphate [cytosol] + H+ [cytosol] + L-Valine [cytosol] | several | 3.6.3.22 | - | -
- | L-Glutamate [extracellular] + L-Proline [extracellular] ⇌ L-Glutamate [cytosol] + L-Proline [cytosol] | several | - | - | -
sodium independent glutamine/arginine exchange | L-Arginine [extracellular] + L-Glutamine [extracellular] ⇌ L-Arginine [cytosol] + L-Glutamine [cytosol] | several | - | - | -
L-asparate transport via proton symport (3 H) | L-Aspartate [extracellular] + 3 H+ [extracellular] ⇌ L-Aspartate [cytosol] + 3 H+ [cytosol] | several | - | - | -
Atp Phosphohydrolase (Polar-Amino-Acid-Importing) | L-Threonine [extracellular] + H2O [extracellular] + ATP [cytosol] → ADP [cytosol] + Phosphate [cytosol] + H+ [cytosol] + L-Threonine [cytosol] | several | 3.6.3.21 | - | -
Nonpolar-Amino-Acid-Transporting Atpase | L-Isoleucine [extracellular] + H2O [extracellular] + ATP [cytosol] → ADP [cytosol] + Phosphate [cytosol] + H+ [cytosol] + L-Isoleucine [cytosol] | several | 3.6.3.22 | - | -
L-Lysine Transport Out Via Proton Antiport Reversible | L-Lysine [extracellular] + H+ [extracellular] ⇌ L-Lysine [cytosol] + H+ [cytosol] | several | - | - | -
Cotransport of L-alanine and H+ | 2 L-Alanine [extracellular] + 2 H+ [extracellular] ⇌ 2 L-Alanine [cytosol] + 2 H+ [cytosol] | several | - | - | -
L-asparagine transport via ABC system (periplasm) | H2O [extracellular] + ATP [cytosol] + L-Asparagine [extracellular] → ADP [cytosol] + Phosphate [cytosol] + H+ [cytosol] + L-Asparagine [cytosol] | several | 3.6.3.21 | - | -

Subsystem: Transport